Cardiolipin Biosynthesis CL(16:0/20:5(5Z,8Z,11Z,14Z,17Z)/18:4(6Z,9Z,12Z,15Z)/18:2(9Z,12Z)) (SMP0207636)

Organism: Homo sapiens
Category: Metabolite Pathway / Metabolic

Description
Cardiolipin (CL) is an important component of the inner mitochondrial membrane where it constitutes about 20% of the total lipid composition. It is essential for the optimal function of numerous enzymes that are involved in mitochondrial energy metabolism (Wikipedia). Cardiolipin biosynthesis occurs mainly in the mitochondria, but there also exists an alternative synthesis route for CDP-diacylglycerol that takes place in the endoplasmic reticulum. This second route may supplement this pathway. All membrane-localized enzymes are coloured dark green in the image. First, dihydroxyacetone phosphate (or glycerone phosphate) from glycolysis is used by the cytosolic enzyme glycerol-3-phosphate dehydrogenase [NAD(+)] to synthesize sn-glycerol 3-phosphate. Second, the mitochondrial outer membrane enzyme glycerol-3-phosphate acyltransferase esterifies an acyl-group to the sn-1 position of sn-glycerol 3-phosphate to form 1-acyl-sn-glycerol 3-phosphate (lysophosphatidic acid or LPA). Third, the enzyme 1-acyl-sn-glycerol-3-phosphate acyltransferase converts LPA into phosphatidic acid (PA or 1,2-diacyl-sn-glycerol 3-phosphate) by esterifying an acyl-group to the sn-2 position of the glycerol backbone. PA is then transferred to the inner mitochondrial membrane to continue cardiolipin synthesis. Fourth, magnesium-dependent phosphatidate cytidylyltransferase catalyzes the conversion of PA into CDP-diacylglycerol. Fifth, CDP-diacylglycerol--glycerol-3-phosphate 3-phosphatidyltransferase synthesizes phosphatidylglycerophosphate (PGP). Sixth, phosphatidylglycerophosphatase and protein-tyrosine phosphatase dephosphorylates PGP to form phosphatidylglycerol (PG). Last, cardiolipin synthase catalyzes the synthesis of cardiolipin by transferring a phosphatidyl group from a second CDP-diacylglycerol to PG. It requires a divalent metal cation cofactor.

Reactions among these elements
1. Dihydroxyacetone phosphate + NADH => Glycerol 3-phosphate + NAD; catalyst: Glycerol-3-phosphate dehydrogenase [NAD(+)], cytoplasmic (GPD1)
2. CDP-DG(16:0/20:5(5Z,8Z,11Z,14Z,17Z)) + Glycerol 3-phosphate => PGP(16:0/20:5(5Z,8Z,11Z,14Z,17Z)) + Cytidine monophosphate; catalyst: CDP-diacylglycerol--glycerol-3-phosphate 3-phosphatidyltransferase, mitochondrial
3. LysoPA(16:0/0:0) + Eicosapentaenoyl-CoA => Coenzyme A + PA(16:0/20:5(5Z,8Z,11Z,14Z,17Z)); catalyst: 1-Acyl-sn-glycerol-3-phosphate acyltransferase epsilon

Proteins
Glycerol-3-phosphate dehydrogenase [NAD(+)], cytoplasmic (GPD1, P21695); 1-Acyl-sn-glycerol-3-phosphate acyltransferase epsilon (AGPAT5, Q9NUQ2); Phosphatidate cytidylyltransferase 2 (CDS2, O95674); CDP-diacylglycerol--glycerol-3-phosphate 3-phosphatidyltransferase, mitochondrial (PGS1, Q32NB8); Phosphatidylglycerophosphatase and protein-tyrosine phosphatase 1 (PTPMT1, Q8WUK0); Cardiolipin synthase (CRLS1, Q9UJA2); Glycerol-3-phosphate acyltransferase

Genes in the diagram
GPAM

Metabolites
CDP-DG(16:0/20:5(5Z,8Z,11Z,14Z,17Z)); Coenzyme A; Cytidine monophosphate; Cytidine triphosphate; Dihydroxyacetone phosphate; Eicosapentaenoyl-CoA; Glycerol 3-phosphate; Hydrogen Ion; LysoPA(16:0/0:0); NAD; NADH; PA(16:0/20:5(5Z,8Z,11Z,14Z,17Z)); PG(16:0/16:0); PGP(16:0/20:5(5Z,8Z,11Z,14Z,17Z)); Phosphate; Pyrophosphate; Water

References
PMID 16678169, PMID 21173190, PMID 22409430, PMID 16460752, PMID 24549054, PMID 7772607, PMID 14702039, PMID 17974005